One subsystem of gapfilled_cpd00050_c0 (C-CoMP-STC/GEM-mit1002), a genome-scale metabolic model of an organism or community that the file does not name: 8 reactions and 6 genes.
The model file names no subsystems; reactions are grouped by the subsystem or pathway that their identifiers have in BiGG, VMH, KEGG or MetaCyc, so a group may be only a fragment of its pathway.

reaction | equation | compartment | EC | gene rule | PMID
2-hydroxymuconate-semialdehyde formylhydrolase | Formate + H+ + Oxopent-4-enoate <-> H2O + 2-Hydroxymuconic semialdehyde | cytosol | 3.7.1.9 | 2015 | -
4-Carboxymethylbut-3-en-4-olide enol-lactonohydrolase | H2O + 3-oxoadipate-enol-lactone -> H+ + 3-Oxoadipate | cytosol | 3.1.1.24 | 3757 or 231 | -
Succinyl-CoA:3-oxoadipate CoA-transferase | 5 H+ + Succinyl-CoA + 3-Oxoadipate <-> Succinate + 3-Oxoadipyl-CoA | cytosol | 2.8.3.6 | 1921 or 1922 | -
benzoate 1,2-dioxygenase | NADH + O2 + H+ + Benzoate -> NAD + cis-1,2-dihydroxybenzoate | cytosol | 1.14.12.10 | - | -
(1R,6S)-1,6-dihydroxycyclohexa-2,4-diene-1-carboxylate:NAD+ oxidoreductase (decarboxylating) | NAD + cis-1,2-dihydroxybenzoate -> NADH + CO2 + Catechol | cytosol | 1.3.1.25 | - | -
Catechol:oxygen 2,3-oxidoreductase(decyclizing) | O2 + Catechol -> H+ + 2-Hydroxymuconic semialdehyde | cytosol | 1.13.11.2 | 2013 | -
Catechol:oxygen 1,2-oxidoreductase(decyclizing) | O2 + Catechol -> 2 H+ + cis,cis-Muconate | cytosol | 1.13.11.1 | - | -
Glutaconyl-1-CoA carboxy-lyase | H+ + Glutaconyl-1-CoA -> CO2 + Crotonyl-CoA | cytosol | 4.1.1.70, 7.2.4.e | - | -

Subsystem: Benzoate degradation